paerophilum (SophiaSantos/DesignOptimizationMicrobialCommunities): Glyoxylate and dicarboxylate metabolism
Organism: an organism or community that the file does not name
8 reactions.
The model file names no subsystems; reactions are grouped by the subsystem or pathway that their identifiers have in BiGG, VMH, KEGG or MetaCyc, so a group may be only a fragment of its pathway.

1. 2 L-Glutamate + 2 Oxidized ferredoxin <=> L-Glutamine + 2-Oxoglutarate + 2 Reduced ferredoxin + 2 H+
   2 Oxidized ferredoxin + 2 L-Glutamate <-> L-Glutamine + 2 Reduced ferredoxin + 2-Oxoglutarate + 2 H+  (cytoplasmic)

2. Glycine + Tetrahydrofolate + NAD+ <=> 5,10-Methylenetetrahydrofolate + Ammonia + CO2 + NADH + H+
   Tetrahydrofolate + Glycine + NAD+ <-> 5,10-Methylenetetrahydrofolate + Ammonia + CO2 + NADH + H+  (cytoplasmic)

3. NADH + CO2 + H+ <=> NAD+ + Formate
   CO2 + NADH + H+ <-> NAD+ + Formate  (cytoplasmic)

4. Isocitrate => Succinate + Glyoxylate
   Isocitrate -> Glyoxylate + Succinate  (cytoplasmic)

5. Glycolate + NAD+ <=> Glyoxylate + NADH + H+
   Glycolate + NAD+ <-> Glyoxylate + NADH + H+  (cytoplasmic)

6. Hydroxypyruvate <=> Glycolaldehyde + CO2
   Hydroxypyruvate <-> CO2 + Glycolaldehyde  (cytoplasmic)

7. Glycolaldehyde + NAD+ + H2O => Glycolate + NADH + H+
   Glycolaldehyde + NAD+ + H2O -> Glycolate + NADH + H+  (cytoplasmic)

8. 2 H2O + Oxygen => 2 Hydrogen peroxide
   Oxygen + 2 H2O -> 2 Hydrogen peroxide  (cytoplasmic)